Histidine metabolism in Bifidobacterium adolescentis DSM 20087
Subsystem of AGORA2 Bifidobacterium adolescentis DSM 20087, a genome-scale metabolic model of Bifidobacterium adolescentis DSM 20087, version 2.01. It holds 9 reactions and 10 genes.

1. ATP phosphoribosyltransferase, EC 2.4.2.17
   ATP + 5-Phospho-alpha-D-ribose 1-diphosphate -> Diphosphate + 1-(5-Phosphoribosyl)-ATP  (cytosol)
   Genes: T509_RS05715
   MetaNetX MNXR68424

2. phosphoribosyl-ATP pyrophosphatase, EC 3.6.1.31
   Water + 1-(5-Phosphoribosyl)-ATP -> proton + Diphosphate + 1-(5-Phosphoribosyl)-AMP  (cytosol)
   Genes: T509_RS05720 and T509_RS05750
   MetaNetX MNXR4426

3. phosphoribosyl-AMP cyclohydrolase, EC 3.5.4.19
   Water + 1-(5-Phosphoribosyl)-AMP -> 1-(5-Phosphoribosyl)-5-[(5-phosphoribosylamino)methylideneamino]imidazole-4-carboxamide  (cytosol)
   Genes: T509_RS05750 and T509_RS05720
   MetaNetX MNXR4424

4. 1-(5-phosphoribosyl)-5-[(5-phosphoribosylamino)methylideneamino)imidazole-4-carboxamide isomerase, EC 5.3.1.16
   1-(5-Phosphoribosyl)-5-[(5-phosphoribosylamino)methylideneamino]imidazole-4-carboxamide <-> 5-[(5-phospho-1-deoxyribulos-1-ylamino)methylideneamino]-1-(5-phosphoribosyl)imidazole-4-carboxamide  (cytosol)
   Genes: T509_RS03755
   MetaNetX MNXR4439

5. Imidazole-glycerol-3-phosphate synthase, EC 2.4.2.-
   L-glutamine + 5-[(5-phospho-1-deoxyribulos-1-ylamino)methylideneamino]-1-(5-phosphoribosyl)imidazole-4-carboxamide -> 5-Amino-1-(5-Phospho-D-ribosyl)imidazole-4-carboxamide + D-erythro-1-(Imidazol-4-yl)glycerol 3-phosphate + L-glutamate + proton  (cytosol)
   Genes: T509_RS03750 and T509_RS05755
   MetaNetX MNXR31741

6. imidazoleglycerol-phosphate dehydratase, EC 4.2.1.19
   D-erythro-1-(Imidazol-4-yl)glycerol 3-phosphate -> Water + 3-(Imidazol-4-yl)-2-oxopropyl phosphate  (cytosol)
   Genes: T509_RS03740
   MetaNetX MNXR3090

7. Histidinol-phosphate aminotransferase (EC 2.6.1.9)
   2-Oxoglutarate + L-Histidinol phosphate <-> L-glutamate + 3-(Imidazol-4-yl)-2-oxopropyl phosphate  (cytosol)
   Genes: unknown gene and (T509_RS08070 or T509_RS03735)
   MetaNetX MNXR31722

8. L-histidinol:NAD+ oxidoreductase
   L-Histidinol + Nicotinamide adenine dinucleotide <-> proton + L-Histidinal + Nicotinamide adenine dinucleotide - reduced  (cytosol)
   Genes: T509_RS03730
   MetaNetX MNXR58251

9. L-histidinal:NAD+ oxidoreductase
   Water + L-Histidinal + Nicotinamide adenine dinucleotide -> 2 proton + L-histidine + Nicotinamide adenine dinucleotide - reduced  (cytosol)
   Genes: T509_RS03730
   MetaNetX MNXR59227